One subsystem of bigg_example (MGXlab/DNNGIOR), a genome-scale metabolic model of Helicobacter pylori UM084: 9 reactions and 3 genes.
The model file names no subsystems; reactions are grouped by the subsystem or pathway that their identifiers have in BiGG, VMH, KEGG or MetaCyc, so a group may be only a fragment of its pathway.

reaction | equation | compartment | EC | gene rule | PMID
Aminopeptidase | Gly asn L + H2O ⇌ L-Asparagine + Glycine | cytosol | - | fig_1355530_3_peg_614_N203_01500 | -
Aminopeptidase | Gly asp L + H2O ⇌ L-Aspartate + Glycine | cytosol | - | fig_1355530_3_peg_614_N203_01500 | -
Aminopeptidase | Gly glu L + H2O ⇌ L-Glutamate + Glycine | cytosol | - | fig_1355530_3_peg_614_N203_01500 | -
Aminopeptidase | Ala L glu L + H2O ⇌ L-Alanine + L-Glutamate | cytosol | - | fig_1355530_3_peg_614_N203_01500 | -
L-alanine dehydrogenase | L-Alanine + H2O + NAD+ → H+ + NADH + Ammonium + Pyruvate | cytosol | 1.4.1.1 | fig_1355530_3_peg_1094 | -
Aminopeptidase | H2O + H+ + Met L ala L C8H16N2O3S ⇌ L-Alanine + L-Methionine | cytosol | - | fig_1355530_3_peg_614_N203_01500 | -
Aminopeptidase | Gly pro L C7H12N2O3 + H2O → Glycine + H+ + L-Proline | cytosol | - | fig_1355530_3_peg_614_N203_01500 | -
Aminopeptidase | H2O + Proline-histidine-glutamine tripeptide → L-Glutamate + L-Histidine + L-Proline | cytosol | - | fig_1355530_3_peg_614_N203_01500 | -
Carboxyspermidine dehydrogenase | L-Aspartate 4-semialdehyde + H+ + NADPH + Putrescine → Carboxyspermidine + H2O + NADP+ | cytosol | 1.5.1.43 | fig_1355530_3_peg_1031_N203_02085 | -

Genes: fig_1355530_3_peg_1094, fig_1355530_3_peg_614_N203_01500, fig_1355530_3_peg_1031_N203_02085

Subsystem: Amino Acid Metabolism